One subsystem of AGORA2 Aliivibrio fischeri ES114, a genome-scale metabolic model of Aliivibrio fischeri ES114, version 2.01: 129 reactions and 102 genes.

- ATP + H2O => ADP + H+ + phosphate in the cytosol. Demand for ATP, Cytosolic, no gene assigned. MetaNetX MNXR892.
- => DNA replication in the cytosol. DNA replication, encoded by (Aliivibrio_fischeri_ES114__.RAST.CDS.347 or Aliivibrio_fischeri_ES114__.RAST.CDS.3867) and Aliivibrio_fischeri_ES114__.RAST.CDS.1723 and Aliivibrio_fischeri_ES114__.RAST.CDS.1935 and unknown gene and Aliivibrio_fischeri_ES114__.RAST.CDS.2306 and Aliivibrio_fischeri_ES114__.RAST.CDS.67 and unknown gene and Aliivibrio_fischeri_ES114__.RAST.CDS.1062 and Aliivibrio_fischeri_ES114__.RAST.CDS.12 and Aliivibrio_fischeri_ES114__.RAST.CDS.2328 and unknown genes and Aliivibrio_fischeri_ES114__.RAST.CDS.2281 and Aliivibrio_fischeri_ES114__.RAST.CDS.2282 and unknown gene and Aliivibrio_fischeri_ES114__.RAST.CDS.1991 and Aliivibrio_fischeri_ES114__.RAST.CDS.10 and Aliivibrio_fischeri_ES114__.RAST.CDS.1222 and Aliivibrio_fischeri_ES114__.RAST.CDS.752 and unknown gene and (Aliivibrio_fischeri_ES114__.RAST.CDS.1776 or Aliivibrio_fischeri_ES114__.RAST.CDS.1777) and Aliivibrio_fischeri_ES114__.RAST.CDS.9.
- => Protein biosynthesis in the cytosol. Protein biosynthesis, encoded by Aliivibrio_fischeri_ES114__.RAST.CDS.841 and Aliivibrio_fischeri_ES114__.RAST.CDS.2464 and Aliivibrio_fischeri_ES114__.RAST.CDS.255 and Aliivibrio_fischeri_ES114__.RAST.CDS.250 and Aliivibrio_fischeri_ES114__.RAST.CDS.955 and Aliivibrio_fischeri_ES114__.RAST.CDS.236 and Aliivibrio_fischeri_ES114__.RAST.CDS.1787 and Aliivibrio_fischeri_ES114__.RAST.CDS.458 and Aliivibrio_fischeri_ES114__.RAST.CDS.1233 and Aliivibrio_fischeri_ES114__.RAST.CDS.254 and Aliivibrio_fischeri_ES114__.RAST.CDS.274 and Aliivibrio_fischeri_ES114__.RAST.CDS.5 and Aliivibrio_fischeri_ES114__.RAST.CDS.629 and Aliivibrio_fischeri_ES114__.RAST.CDS.251 and unknown gene and Aliivibrio_fischeri_ES114__.RAST.CDS.228 and Aliivibrio_fischeri_ES114__.RAST.CDS.233 and Aliivibrio_fischeri_ES114__.RAST.CDS.461 and Aliivibrio_fischeri_ES114__.RAST.CDS.240 and Aliivibrio_fischeri_ES114__.RAST.CDS.249 and Aliivibrio_fischeri_ES114__.RAST.CDS.1254 and Aliivibrio_fischeri_ES114__.RAST.CDS.235 and Aliivibrio_fischeri_ES114__.RAST.CDS.16 and Aliivibrio_fischeri_ES114__.RAST.CDS.483 and Aliivibrio_fischeri_ES114__.RAST.CDS.1767 and unknown gene and Aliivibrio_fischeri_ES114__.RAST.CDS.248 and Aliivibrio_fischeri_ES114__.RAST.CDS.243 and Aliivibrio_fischeri_ES114__.RAST.CDS.911 and Aliivibrio_fischeri_ES114__.RAST.CDS.2466 and Aliivibrio_fischeri_ES114__.RAST.CDS.2586 and Aliivibrio_fischeri_ES114__.RAST.CDS.241 and Aliivibrio_fischeri_ES114__.RAST.CDS.246 and Aliivibrio_fischeri_ES114__.RAST.CDS.128 and Aliivibrio_fischeri_ES114__.RAST.CDS.127 and Aliivibrio_fischeri_ES114__.RAST.CDS.259 and Aliivibrio_fischeri_ES114__.RAST.CDS.244 and Aliivibrio_fischeri_ES114__.RAST.CDS.232 and Aliivibrio_fischeri_ES114__.RAST.CDS.552 and Aliivibrio_fischeri_ES114__.RAST.CDS.2006 and Aliivibrio_fischeri_ES114__.RAST.CDS.1253 and unknown gene and Aliivibrio_fischeri_ES114__.RAST.CDS.1932 and Aliivibrio_fischeri_ES114__.RAST.CDS.237 and Aliivibrio_fischeri_ES114__.RAST.CDS.1235 and Aliivibrio_fischeri_ES114__.RAST.CDS.754 and Aliivibrio_fischeri_ES114__.RAST.CDS.534 and Aliivibrio_fischeri_ES114__.RAST.CDS.257 and unknown gene and Aliivibrio_fischeri_ES114__.RAST.CDS.247 and Aliivibrio_fischeri_ES114__.RAST.CDS.2275 and Aliivibrio_fischeri_ES114__.RAST.CDS.234 and Aliivibrio_fischeri_ES114__.RAST.CDS.252 and Aliivibrio_fischeri_ES114__.RAST.CDS.549 and Aliivibrio_fischeri_ES114__.RAST.CDS.242 and (Aliivibrio_fischeri_ES114__.RAST.CDS.2680 or Aliivibrio_fischeri_ES114__.RAST.CDS.404) and Aliivibrio_fischeri_ES114__.RAST.CDS.2276 and Aliivibrio_fischeri_ES114__.RAST.CDS.238 and Aliivibrio_fischeri_ES114__.RAST.CDS.1635 and Aliivibrio_fischeri_ES114__.RAST.CDS.2367 and Aliivibrio_fischeri_ES114__.RAST.CDS.229 and Aliivibrio_fischeri_ES114__.RAST.CDS.239 and Aliivibrio_fischeri_ES114__.RAST.CDS.1989 and Aliivibrio_fischeri_ES114__.RAST.CDS.2365 and Aliivibrio_fischeri_ES114__.RAST.CDS.2465 and Aliivibrio_fischeri_ES114__.RAST.CDS.256 and Aliivibrio_fischeri_ES114__.RAST.CDS.1177 and Aliivibrio_fischeri_ES114__.RAST.CDS.1236 and Aliivibrio_fischeri_ES114__.RAST.CDS.2364 and Aliivibrio_fischeri_ES114__.RAST.CDS.245 and Aliivibrio_fischeri_ES114__.RAST.CDS.275 and Aliivibrio_fischeri_ES114__.RAST.CDS.15 and Aliivibrio_fischeri_ES114__.RAST.CDS.2327 and Aliivibrio_fischeri_ES114__.RAST.CDS.445 and Aliivibrio_fischeri_ES114__.RAST.CDS.2340 and Aliivibrio_fischeri_ES114__.RAST.CDS.1797 and Aliivibrio_fischeri_ES114__.RAST.CDS.2304.
- => RNA transcription in the cytosol. RNA transcription, encoded by Aliivibrio_fischeri_ES114__.RAST.CDS.1739 and Aliivibrio_fischeri_ES114__.RAST.CDS.551 and Aliivibrio_fischeri_ES114__.RAST.CDS.2462 and unknown genes and Aliivibrio_fischeri_ES114__.RAST.CDS.2142 and Aliivibrio_fischeri_ES114__.RAST.CDS.258 and Aliivibrio_fischeri_ES114__.RAST.CDS.4 and Aliivibrio_fischeri_ES114__.RAST.CDS.2298 and unknown gene and Aliivibrio_fischeri_ES114__.RAST.CDS.479 and Aliivibrio_fischeri_ES114__.RAST.CDS.2463 and Aliivibrio_fischeri_ES114__.RAST.CDS.2307.
Boundary reactions, cytosol, leaves the system: 2-(Hydroxymethyl)phenol; 4-Hydroxy-benzyl alcohol; 5-deoxyribose.
Boundary reactions, cytosol, both ways: 4,5-dihydroxy-2,3-pentanedione; Produced biomass.
Boundary reactions, extracellular space, both ways: 1,5-Diaminopentane; meso-2,6-Diaminoheptanedioate; chenodeoxycholate; Acetate; Acetaldehyde; N-acetyl-D-glucosamine; L-alanyl-L-aspartate; L-alanyl-L-glutamine; L-alanyl-L-glutamate; L-alanylglycine; L-alanyl-L-histidine; L-alanyl-L-leucine; L-alanyl-L-threonine; Arbutin; L-arginine; calcium(2+); Cob(I)alamin; Cadmium; cellobiose; L-cysteinylglycine; Choline; Cholate; Chloride; Carbon dioxide; Co2+; cytosine; Cu2+; glycochenodeoxycholate; 2-deoxy-D-ribose; Ethanol; Fe2+; Fe3+; Ferrichrome; Folate; Formate; D-Fructose; L-Fucose 1-phosphate; D-Glucose 6-phosphate; D-Galactose; galactitol; D-Glucosamine; glycocholate; D-glucose; L-glutamate; Glycine; Glycyl-L-asparagine; Glycyl-L-aspartate; glycine betaine; Glycerol; Glycerol 3-phosphate; Gly-Cys; Glycyl-L-glutamine; Glycyl-L-glutamate; Glycylleucine; Glycyl-L-methionine; Glycylphenylalanine; Glycylproline; Glycyl-L-tyrosine; proton; Water; Hexadecanoate (n-C16:0); Hg2+; Hypoxanthine; L-isoleucine; potassium; D-lactate; Lactose; L-leucine; L-lysine; Maltose; Maltohexaose; maltotriose; D-Mannose; D-Mannose 6-phosphate; mannotriose (beta-1,4); D-Methionine; L-methionine; L-methionyl-L-alanine; L-methionine-R-sulfoxide; L-Methionine Sulfoxide; magnesium; Mn2+; D-Mannitol; Sodium; Nicotinate; Ammonium; NMN; O2; octadecanoate (n-C18:0); Ornithine; oxalate(2-); Lead; L-phenylalanine; Protoheme; hydrogenphosphate; Diphosphate; Phenylpropanoate; L-proline; Putrescine; D-ribose; Riboflavin; Salicin; D-glucitol; L-serine; Siroheme; sulfate; Spermidine; Succinate; Sucrose; Taurine; taurocholate; taurochenodeoxycholate; Thiamin; Trehalose; tetradecanoate (n-C14:0); L-tyrosine; uracil; L-valine; Xanthine; Zinc.

Subsystem: Exchange/demand reaction